One subsystem of Path2Models BMID000000140514, a genome-scale metabolic model of Exiguobacterium sibiricum (strain DSM 17290 / JCM 13490 / 255-15): 4 reactions and 2 genes.
The model assigns no subsystems; reactions are grouped by the KEGG pathway of their KEGG reaction, so a group may be only a fragment of its pathway. Arrows are two-way because the pipeline did not curate directions.

1. D-glyceraldehyde-3-phosphate aldose-ketose-isomerase, EC 5.3.1.1
   glycerone phosphate ⇌ D-glyceraldehyde 3-phosphate  (intracellular)
   Genes: tpiA

2. 1D-myo-Inositol 3-phosphate phosphohydrolase, EC 3.1.3.25
   H2O + 1D-myo-inositol 3-phosphate(2-) ⇌ myo-inositol + phosphate  (intracellular)
   Genes: EXIG_RS10255

3. 1D-myo-Inositol 4-phosphate phosphohydrolase, EC 3.1.3.25
   H2O + 1D-myo-inositol 4-phosphate(2-) ⇌ myo-inositol + phosphate  (intracellular)
   Genes: EXIG_RS10255

4. 1D-myo-Inositol 1-phosphate phosphohydrolase, EC 3.1.3.25
   H2O + 1D-myo-inositol 1-phosphate(2-) ⇌ myo-inositol + phosphate  (intracellular)
   Genes: EXIG_RS10255

Subsystem: Inositol phosphate metabolism